Inorganic Ion Transport and Metabolism in an organism or community that the file does not name
Subsystem of GCF_016697325.1 (pascalaldo/bigg_models_data), a genome-scale metabolic model of an organism or community that the file does not name. It holds 34 reactions and 22 genes.
The model file names no subsystems; reactions are grouped by the subsystem or pathway that their identifiers have in BiGG, VMH, KEGG or MetaCyc, so a group may be only a fragment of its pathway.

1. Calcium / sodium antiporter (1:1) (CAt6pp)
   Calcium [cytosol] + Sodium [periplasm] <-> Calcium [periplasm] + Sodium [cytosol]
   Genes: CLOINNGCF_016697325_18670
   Rhea 29255, 29256; MetaNetX MNXR96460

2. Iron (II) transport via ABC system (periplasm) (FE2abcpp)
   ATP [cytosol] + Fe2+ [periplasm] + H2O [cytosol] -> ADP [cytosol] + Fe2+ [cytosol] + H+ [cytosol] + Phosphate [cytosol]
   Genes: CLOINNGCF_016697325_02955 or CLOINNGCF_016697325_09710
   MetaNetX MNXR99504

3. Iron (+2) transport in via permease (no H+) (FE2tpp)
   Fe2+ [periplasm] -> Fe2+ [cytosol]
   Genes: CLOINNGCF_016697325_04535
   Rhea 28486, 28487; MetaNetX MNXR99505

4. Dicitrate Fe(III) binding (spontaneous) (FE3DCITexs)
   2 Citrate + Iron (Fe3+) -> Fe(III)dicitrate  (extracellular space)
   Genes: none (spontaneous)

5. Enterobactin Fe(III) binding (spontaneous) (FEENTERexs)
   Enterochelin + Iron (Fe3+) -> Fe-enterobactin  (extracellular space)
   Genes: none (spontaneous)
   MetaNetX MNXR99547

6. Ferroxidase (FEROpp), EC 1.16.3.1
   4 Fe2+ + 4 H+ + O2 -> 4 Iron (Fe3+) + 2 H2O  (periplasm)
   Rhea 11148, 11149; KEGG R00078; MetaNetX MNXR99561

7. Iron (III) transport via ABC system (periplasm to cytoplasm) (FE3abcpp), EC 3.6.3.30
   ATP [cytosol] + Iron (Fe3+) [periplasm] + H2O [cytosol] -> ADP [cytosol] + Iron (Fe3+) [cytosol] + H+ [cytosol] + Phosphate [cytosol]
   Genes: CLOINNGCF_016697325_04200
   Rhea 12332, 12333; MetaNetX MNXR99525

8. Hydrogen sulfide oxidation (H2SO)
   Hydrogen sulfide + 2 O2 -> 2 H+ + Sulfate  (cytosol)
   Genes: none (spontaneous)
   MetaNetX MNXR100493

9. Magnesium (Mg+2) ABC transporter (ubtake, periplasm) (MG2uabcpp), EC 3.6.3.2
   ATP [cytosol] + H2O [cytosol] + Magnesium [periplasm] -> ADP [cytosol] + H+ [cytosol] + Magnesium [cytosol] + Phosphate [cytosol]
   Genes: CLOINNGCF_016697325_03765
   Rhea 10260, 10261; MetaNetX MNXR101505

10. Manganese transport in via permease (no H+) (MN2tpp)
   Manganese [periplasm] -> Manganese [cytosol]
   Genes: CLOINNGCF_016697325_04535
   Rhea 28699, 28700; MetaNetX MNXR101670

11. Manganese Mn2 transport via ABC system periplasm (MNabc_1), EC 3.6.3.35
   ATP [cytosol] + H2O [cytosol] + Manganese [periplasm] -> ADP [cytosol] + H+ [cytosol] + Manganese [cytosol] + Phosphate [cytosol]
   Genes: CLOINNGCF_016697325_16365
   Rhea 17365, 17366; MetaNetX MNXR101680

12. Ammonia reversible transport (periplasm) (NH4tpp)
   Ammonium [periplasm] <-> Ammonium [cytosol]
   Genes: none (spontaneous)
   Rhea 28747, 28748; MetaNetX MNXR101950

13. O2 transport via diffusion (periplasm) (O2tpp)
   O2 [periplasm] <-> O2 [cytosol]
   Genes: none (spontaneous)
   MetaNetX MNXR102090

14. Phosphate transport via ABC system (uptake, periplasm) (PIuabcpp), EC 3.6.3.27
   ATP [cytosol] + H2O [cytosol] + Phosphate [periplasm] -> ADP [cytosol] + H+ [cytosol] + 2 Phosphate [cytosol]
   Genes: CLOINNGCF_016697325_06065
   Rhea 24440, 24441; MetaNetX MNXR102870

15. Selenatenate transport via ABC system (periplasm) (SELabcpp)
   ATP [cytosol] + H2O [cytosol] + Selenate [periplasm] -> ADP [cytosol] + H+ [cytosol] + Phosphate [cytosol] + Selenate [cytosol]
   Genes: CLOINNGCF_016697325_02615 or CLOINNGCF_016697325_07135 or CLOINNGCF_016697325_07190

16. Selenate reductase (SELR)
   Menaquinol 8 + Selenate -> H2O + Menaquinone 8 + Selenite  (cytosol)
   Genes: CLOINNGCF_016697325_08800
   Rhea 34939, 34940; MetaNetX MNXR104323

17. Selenate transport via proton symport (periplasm) (SELtpp)
   2 H+ [periplasm] + Selenate [periplasm] -> 2 H+ [cytosol] + Selenate [cytosol]
   Genes: CLOINNGCF_016697325_07190
   MetaNetX MNXR104328

18. Cadmium (Cd+2) ABC transporter (periplasm) (CD2abcpp), EC 3.6.3.3, 3.6.3.46
   ATP [cytosol] + Cadmium [cytosol] + H2O [cytosol] -> ADP [cytosol] + Cadmium [periplasm] + H+ [cytosol] + Phosphate [cytosol]
   Genes: CLOINNGCF_016697325_17800
   Rhea 12132, 12133; MetaNetX MNXR96495

19. Cadmium (+2) transport in via permease (no H+) (CD2tpp)
   Cadmium [periplasm] -> Cadmium [cytosol]
   Genes: CLOINNGCF_016697325_04535
   Rhea 28707, 28708; MetaNetX MNXR96499

20. Chloride transport out via proton antiport (2:1) (periplasm) (CLt3_2pp)
   2 Chloride [cytosol] + H+ [periplasm] -> 2 Chloride [periplasm] + H+ [cytosol]
   Genes: CLOINNGCF_016697325_18705
   Rhea 29567, 29568; MetaNetX MNXR96796

21. Chloride ion transport in via diffusion (periplasm) (CLtipp)
   Chloride [periplasm] -> Chloride [cytosol]

22. Cobalt (Co+2) ABC transporter (periplasm) (COBALT2abcpp)
   ATP [cytosol] + Co2+ [cytosol] + H2O [cytosol] -> ADP [cytosol] + Co2+ [periplasm] + H+ [cytosol] + Phosphate [cytosol]
   Genes: CLOINNGCF_016697325_10555 or CLOINNGCF_016697325_17800
   Rhea 32779, 32780; MetaNetX MNXR96819

23. Cobalt transport in via permease (no H+) (COBALT2tpp)
   Co2+ [periplasm] -> Co2+ [cytosol]
   Genes: CLOINNGCF_016697325_04535
   Rhea 28578, 28579; MetaNetX MNXR96821

24. Cobalt II transport via ABC system periplasm I (Cobalt2abcppI)
   ATP [cytosol] + Co2+ [periplasm] + H2O [cytosol] -> ADP [cytosol] + Co2+ [cytosol] + H+ [cytosol] + Phosphate [cytosol]
   Genes: CLOINNGCF_016697325_10555
   Rhea 32779, 32780; MetaNetX MNXR96862

25. Copper (Cu+2) ABC transporter (periplasm) (CU2abcpp), EC 3.6.3.4
   ATP [cytosol] + Copper [cytosol] + H2O [cytosol] -> ADP [cytosol] + Copper [periplasm] + H+ [cytosol] + Phosphate [cytosol]
   Genes: CLOINNGCF_016697325_17800
   Rhea 10376, 10377; MetaNetX MNXR96950

26. Copper transport in via permease (no H+) (CU2tpp)
   Copper [periplasm] -> Copper [cytosol]
   Genes: CLOINNGCF_016697325_04535
   Rhea 28703, 28704; MetaNetX MNXR96951

27. Potassium ABC transporter (periplasm) (Kabcpp), EC 3.6.3.10, 3.6.3.12
   ATP [cytosol] + H2O [cytosol] + Potassium [periplasm] -> ADP [cytosol] + H+ [cytosol] + Potassium [cytosol] + Phosphate [cytosol]
   Genes: CLOINNGCF_016697325_03385 or CLOINNGCF_016697325_03430 or (CLOINNGCF_016697325_03380 and CLOINNGCF_016697325_03385)
   Rhea 16777, 16778; MetaNetX MNXR100657

28. Potassium transport out via proton antiport (periplasm) (Kt3pp)
   H+ [periplasm] + Potassium [cytosol] -> H+ [cytosol] + Potassium [periplasm]
   Genes: CLOINNGCF_016697325_09915
   Rhea 29467, 29468; MetaNetX MNXR100939

29. Nickle (Ni+2) ABC transporter (periplasm) (NI2abcpp), EC 3.6.3.24
   ATP [cytosol] + H2O [cytosol] + Nickel [cytosol] -> ADP [cytosol] + H+ [cytosol] + Nickel [periplasm] + Phosphate [cytosol]
   Genes: CLOINNGCF_016697325_17800
   Rhea 15557, 15558; MetaNetX MNXR101955

30. Nickel transport via ABC system (uptake, periplasm) (NI2uabcpp), EC 3.6.3.24
   ATP [cytosol] + H2O [cytosol] + Nickel [periplasm] -> ADP [cytosol] + H+ [cytosol] + Nickel [cytosol] + Phosphate [cytosol]
   Genes: CLOINNGCF_016697325_10555 or CLOINNGCF_016697325_20765
   Rhea 15557, 15558; MetaNetX MNXR101959

31. Zinc (Zn+2) ABC transporter, efflux (periplasm) (ZN2abcpp), EC 3.6.3.5
   ATP [cytosol] + H2O [cytosol] + Zinc [cytosol] -> ADP [cytosol] + H+ [cytosol] + Phosphate [cytosol] + Zinc [periplasm]
   Genes: CLOINNGCF_016697325_05410 or CLOINNGCF_016697325_17800
   Rhea 20621, 20622; MetaNetX MNXR105277

32. Zinc transport in via permease (no H+) (ZN2tpp)
   Zinc [periplasm] -> Zinc [cytosol]
   Genes: CLOINNGCF_016697325_04535
   Rhea 29351, 29352; MetaNetX MNXR105280

33. Zinc (Zn+2) transport via ABC system (periplasm) (ZNabcpp), EC 3.6.3.5
   ATP [cytosol] + H2O [cytosol] + Zinc [periplasm] -> ADP [cytosol] + H+ [cytosol] + Phosphate [cytosol] + Zinc [cytosol]
   Genes: CLOINNGCF_016697325_04700 or CLOINNGCF_016697325_16365 or CLOINNGCF_016697325_20765
   Rhea 29795, 29796; MetaNetX MNXR105281

Boundary reactions, extracellular space, both ways: Selenite.

Genes: CLOINNGCF_016697325_18670, CLOINNGCF_016697325_17800, CLOINNGCF_016697325_04535, CLOINNGCF_016697325_18705, CLOINNGCF_016697325_10555, CLOINNGCF_016697325_02955, CLOINNGCF_016697325_09710, CLOINNGCF_016697325_04200, CLOINNGCF_016697325_03385, CLOINNGCF_016697325_03430, CLOINNGCF_016697325_03380, CLOINNGCF_016697325_09915, CLOINNGCF_016697325_03765, CLOINNGCF_016697325_16365, CLOINNGCF_016697325_20765, CLOINNGCF_016697325_06065, CLOINNGCF_016697325_08800, CLOINNGCF_016697325_02615, CLOINNGCF_016697325_07135, CLOINNGCF_016697325_07190, CLOINNGCF_016697325_05410, CLOINNGCF_016697325_04700